A KEGG organism pathway
Organism: Halomonas sp. MS1 (Prokaryotes > Bacteria > other Gammaproteobacteria > Halomonas)
Genes are placed on KEGG's reference pathway by orthology. The organism may not use every step.
Only part of this genome's gene assignments is listed here.

Interactions and regulation (reference wiring, genes placed by orthology)
- beta-Lactam antibiotics inhibits mrdA.

Genes
- nagZ (NF683_16290): beta-N-acetylhexosaminidase [K01207; EC 3.2.1.52]
- mrdA (NF683_15660): penicillin-binding protein 2 [K05515; EC 3.4.16.4]

Name of this pathway: beta-Lactam resistance - Halomonas sp. MS1
KEGG pathway hams01501
Class: Human Diseases > Drug resistance: antimicrobial
